Cardiolipin Biosynthesis CL(16:0/18:2(9Z,12Z)/16:1(9Z)/20:2(11Z,14Z)) (SMP0206525)

Organism: Homo sapiens
Category: Metabolic

Description
Cardiolipin (CL) is an important component of the inner mitochondrial membrane where it constitutes about 20% of the total lipid composition. It is essential for the optimal function of numerous enzymes that are involved in mitochondrial energy metabolism (Wikipedia). Cardiolipin biosynthesis occurs mainly in the mitochondria, but there also exists an alternative synthesis route for CDP-diacylglycerol that takes place in the endoplasmic reticulum. This second route may supplement this pathway. All membrane-localized enzymes are coloured dark green in the image. First, dihydroxyacetone phosphate (or glycerone phosphate) from glycolysis is used by the cytosolic enzyme glycerol-3-phosphate dehydrogenase [NAD(+)] to synthesize sn-glycerol 3-phosphate. Second, the mitochondrial outer membrane enzyme glycerol-3-phosphate acyltransferase esterifies an acyl-group to the sn-1 position of sn-glycerol 3-phosphate to form 1-acyl-sn-glycerol 3-phosphate (lysophosphatidic acid or LPA). Third, the enzyme 1-acyl-sn-glycerol-3-phosphate acyltransferase converts LPA into phosphatidic acid (PA or 1,2-diacyl-sn-glycerol 3-phosphate) by esterifying an acyl-group to the sn-2 position of the glycerol backbone. PA is then transferred to the inner mitochondrial membrane to continue cardiolipin synthesis. Fourth, magnesium-dependent phosphatidate cytidylyltransferase catalyzes the conversion of PA into CDP-diacylglycerol. Fifth, CDP-diacylglycerol--glycerol-3-phosphate 3-phosphatidyltransferase synthesizes phosphatidylglycerophosphate (PGP). Sixth, phosphatidylglycerophosphatase and protein-tyrosine phosphatase dephosphorylates PGP to form phosphatidylglycerol (PG). Last, cardiolipin synthase catalyzes the synthesis of cardiolipin by transferring a phosphatidyl group from a second CDP-diacylglycerol to PG. It requires a divalent metal cation cofactor.

Reactions among these elements
1. Dihydroxyacetone phosphate + NADH => Glycerol 3-phosphate + NAD; catalysed by Glycerol-3-phosphate dehydrogenase [NAD(+)], cytoplasmic (GPD1)
2. LysoPA(16:0/0:0) + Linoleoyl-CoA => PA(16:0/18:2(9Z,12Z)) + Coenzyme A; catalysed by 1-Acyl-sn-glycerol-3-phosphate acyltransferase epsilon (AGPAT5)
3. Cytidine triphosphate + PA(16:0/18:2(9Z,12Z)) => Pyrophosphate + CDP-DG(16:0/18:2(9Z,12Z)); catalysed by Phosphatidate cytidylyltransferase 2 (CDS2)
4. CDP-DG(16:0/18:2(9Z,12Z)) + Glycerol 3-phosphate => PGP(16:0/18:2(9Z,12Z)) + Cytidine monophosphate; catalysed by CDP-diacylglycerol--glycerol-3-phosphate 3-phosphatidyltransferase, mitochondrial (PGS1)

Proteins
Glycerol-3-phosphate dehydrogenase [NAD(+)], cytoplasmic (GPD1, P21695); 1-Acyl-sn-glycerol-3-phosphate acyltransferase epsilon (AGPAT5, Q9NUQ2); Phosphatidate cytidylyltransferase 2 (CDS2, O95674); CDP-diacylglycerol--glycerol-3-phosphate 3-phosphatidyltransferase, mitochondrial (PGS1, Q32NB8); Phosphatidylglycerophosphatase and protein-tyrosine phosphatase 1 (PTPMT1, Q8WUK0); Cardiolipin synthase (CRLS1, Q9UJA2); Glycerol-3-phosphate acyltransferase

Genes in the diagram
GPAM

Metabolites
CDP-DG(16:0/18:2(9Z,12Z)); Coenzyme A; Cytidine monophosphate; Cytidine triphosphate; Dihydroxyacetone phosphate; Glycerol 3-phosphate; Hydrogen Ion; Linoleoyl-CoA; LysoPA(16:0/0:0); NAD; NADH; PA(16:0/18:2(9Z,12Z)); PG(16:0/16:0); PGP(16:0/18:2(9Z,12Z)); Phosphate; Pyrophosphate; Water

References
PMID 16678169, PMID 21173190, PMID 22409430, PMID 16460752, PMID 24549054, PMID 7772607, PMID 14702039, PMID 17974005